Cardiolipin Biosynthesis CL(a-13:0/a-25:0/i-12:0/a-17:0)[rac] (SMP0371438)

Organism: Homo sapiens
Category: Metabolite Pathway / Metabolic

Description
Cardiolipin (CL) is an important component of the inner mitochondrial membrane where it constitutes about 20% of the total lipid composition. It is essential for the optimal function of numerous enzymes that are involved in mitochondrial energy metabolism (Wikipedia). Cardiolipin biosynthesis occurs mainly in the mitochondria, but there also exists an alternative synthesis route for CDP-diacylglycerol that takes place in the endoplasmic reticulum. This second route may supplement this pathway. All membrane-localized enzymes are coloured dark green in the image. First, dihydroxyacetone phosphate (or glycerone phosphate) from glycolysis is used by the cytosolic enzyme glycerol-3-phosphate dehydrogenase [NAD(+)] to synthesize sn-glycerol 3-phosphate. Second, the mitochondrial outer membrane enzyme glycerol-3-phosphate acyltransferase esterifies an acyl-group to the sn-1 position of sn-glycerol 3-phosphate to form 1-acyl-sn-glycerol 3-phosphate (lysophosphatidic acid or LPA). Third, the enzyme 1-acyl-sn-glycerol-3-phosphate acyltransferase converts LPA into phosphatidic acid (PA or 1,2-diacyl-sn-glycerol 3-phosphate) by esterifying an acyl-group to the sn-2 position of the glycerol backbone. PA is then transferred to the inner mitochondrial membrane to continue cardiolipin synthesis. Fourth, magnesium-dependent phosphatidate cytidylyltransferase catalyzes the conversion of PA into CDP-diacylglycerol. Fifth, CDP-diacylglycerol--glycerol-3-phosphate 3-phosphatidyltransferase synthesizes phosphatidylglycerophosphate (PGP). Sixth, phosphatidylglycerophosphatase and protein-tyrosine phosphatase dephosphorylates PGP to form phosphatidylglycerol (PG). Last, cardiolipin synthase catalyzes the synthesis of cardiolipin by transferring a phosphatidyl group from a second CDP-diacylglycerol to PG. It requires a divalent metal cation cofactor.

Proteins
Glycerol-3-phosphate dehydrogenase [NAD(+)], cytoplasmic (GPD1, P21695); 1-Acyl-sn-glycerol-3-phosphate acyltransferase epsilon (AGPAT5, Q9NUQ2); Phosphatidate cytidylyltransferase 2 (CDS2, O95674); CDP-diacylglycerol--glycerol-3-phosphate 3-phosphatidyltransferase, mitochondrial (PGS1, Q32NB8); Phosphatidylglycerophosphatase and protein-tyrosine phosphatase 1 (PTPMT1, Q8WUK0); Cardiolipin synthase (CRLS1, Q9UJA2); Glycerol-3-phosphate acyltransferase

Genes in the diagram
GPAM

Metabolites
Anteisopentacosanoyl-CoA; Anteisotridecanoyl-CoA; CDP-DG(a-13:0/a-25:0); CDP-DG(i-12:0/a-17:0); Coenzyme A; Cytidine monophosphate; Cytidine triphosphate; Dihydroxyacetone phosphate; Glycerol 3-phosphate; Hydrogen Ion; LysoPA(a-13:0/0:0); NAD; NADH; PA(a-13:0/a-25:0); PG(16:0/16:0); PGP(a-13:0/a-25:0); Phosphate; Pyrophosphate; Water

Reactions among these elements
1. Dihydroxyacetone phosphate + NADH => Glycerol 3-phosphate + NAD; enzyme: Glycerol-3-phosphate dehydrogenase [NAD(+)], cytoplasmic (GPD1)
2. Anteisotridecanoyl-CoA + Glycerol 3-phosphate => Coenzyme A + LysoPA(a-13:0/0:0); enzyme: Glycerol-3-phosphate acyltransferase (GPAM)
3. LysoPA(a-13:0/0:0) + Anteisopentacosanoyl-CoA => PA(a-13:0/a-25:0) + Coenzyme A; enzyme: 1-Acyl-sn-glycerol-3-phosphate acyltransferase epsilon (AGPAT5)
4. Cytidine triphosphate + PA(a-13:0/a-25:0) => Pyrophosphate + CDP-DG(a-13:0/a-25:0); enzyme: Phosphatidate cytidylyltransferase 2 (CDS2)
5. CDP-DG(a-13:0/a-25:0) + Glycerol 3-phosphate => PGP(a-13:0/a-25:0) + Cytidine monophosphate; enzyme: CDP-diacylglycerol--glycerol-3-phosphate 3-phosphatidyltransferase, mitochondrial (PGS1)

References
PMID 16678169, PMID 21173190, PMID 22409430, PMID 18238778, PMID 16460752, PMID 24549054, PMID 7772607, PMID 14702039, PMID 17974005